EMBL GEMs Vibrio campbellii ATCC BAA 1116 ATCC BAA 1116 BB120, a genome-scale metabolic model of Vibrio campbellii ATCC BAA 1116 ATCC BAA 1116 BB120: subsystems with one or two reactions
The model file names no subsystems; reactions are grouped by the subsystem or pathway that their identifiers have in BiGG, VMH, KEGG or MetaCyc, so a group may be only a fragment of its pathway.

Benzoate degradation
1. 3-oxoadipyl-CoA thiolase (3OXCOAT), EC 2.3.1.174
   CoA + 3-Oxoadipyl-CoA -> Acetyl-CoA + Succinyl-CoA  (cytosol)
   Genes: WP_012127466.1

Urea cycle and metabolism of amino groups
1. 4-Aminobutyraldehyde:NAD+ oxidoreductase (4ABUTD), EC 1.2.1.3
   4-Aminobutanal + H2O + NADP+ -> 4-Aminobutanoate + 2 H+ + NADPH  (cytosol)
   Genes: WP_012128072.1 or WP_021017741.1

Galactose metabolism
1. 6-phospho-beta-galactosidase (6PGALSZ)
   H2O + Lactose-6-phosphate -> D-Glucose + D-Galactose 6-phosphate  (cytosol)
   Genes: WP_012130276.1
2. Galactose-6-phosphate isomerase (GAL6PI)
   D-Galactose 6-phosphate <-> D-Tagatose 6-phosphate  (cytosol)

Fatty Acid Degradation
1. Acyl-CoA dehydrogenase (butanoyl-CoA) (ACOAD1), EC 1.3.99.2
   Crotonoyl-CoA + H+ + NADH -> Butanoyl-CoA + NAD+  (cytosol)
   Genes: WP_012129134.1
2. Acyl-CoA dehydrogenase (hexanoyl-CoA) (ACOAD2), EC 1.3.1.44
   H+ + Trans-Hex-2-enoyl-CoA + NADH -> Hexanoyl-CoA (n-C6:0CoA) + NAD+  (cytosol)
   Genes: WP_012128673.1 or WP_012129134.1

Vitamins and Cofactor Biosynthesis
1. Acyl Carrier Protein Synthase (ACPS), EC 3.6.1.-
   CoA + H2O -> 2 H+ + Pantetheine 4'-phosphate + Adenosine 3',5'-bisphosphate  (cytosol)
   Genes: WP_012127678.1

Propanoate metabolism
1. Acetyl-CoA synthase (propionate) (ACS2), EC 6.2.1.17
   ATP + CoA + Propionate (n-C3:0) -> AMP + Propanoyl-CoA + Diphosphate  (cytosol)
   Genes: WP_086028375.1
2. (S)-Methylmalonate semialdehyde:NAD+ oxidoreductase (CoA-propanoylating) (MMTSAO), EC 1.2.1.27
   CoA + NAD+ + (S)-Methylmalonate semialdehyde -> CO2 + NADH + Propanoyl-CoA  (cytosol)
   Genes: WP_012129133.1

IMP Biosynthesis
1. Phosphoribosylaminoimidazole carboxylase (AIRCr), EC 4.1.1.21
   5-amino-1-(5-phospho-D-ribosyl)imidazole + CO2 <-> 5-amino-1-(5-phospho-D-ribosyl)imidazole-4-carboxylate + H+  (cytosol)
   Genes: purE and WP_012126633.1

Glycine, serine and threonine metabolism
1. Betaine-aldehyde dehydrogenase (BETALDHx), EC 1.2.1.8
   Betaine aldehyde + H2O + NAD+ -> Glycine betaine + 2 H+ + NADH  (cytosol)
   Genes: WP_012129669.1

Alternate Carbon and Nitrogen source, Amines and Polyamines Metabolism
1. Betaine-aldehyde dehydrogenase (BETALDHy), EC 1.2.1.8
   Betaine aldehyde + H2O + NADP+ -> Glycine betaine + 2 H+ + NADPH  (cytosol)
   Genes: WP_012129669.1

Cellulose Metabolism
1. Cellobiose phosphorylase (CEPA), EC 2.4.1.20
   Phosphate + Cellobiose <-> D-Glucose 1-phosphate + D-Glucose  (cytosol)
   Genes: WP_012128847.1

Other Amino Acid Metabolism
1. Choline dehydrogenase (CHOLD), EC 1.1.1.1
   Choline + NAD+ -> Betaine aldehyde + H+ + NADH  (cytosol)
   Genes: WP_012128541.1 or WP_012129081.1 or WP_012129668.1
2. D amino acid oxidase (DALAOX), EC 1.4.3.3
   D-Alanine + H2O + O2 -> Hydrogen peroxide + Ammonium + Pyruvate  (cytosol)
   Genes: WP_012130107.1

Nucleotides
1. Adenylate kinase (CPK1)
   CMP + CTP <-> 2 CDP  (cytosol)
   Genes: adk
2. Adenylate kinase (CYTK2_1)
   CTP + DCMP <-> CDP + DCDP  (cytosol)
   Genes: adk

Pyrimidine metabolism
1. DCMP deaminase (DCMPDA), EC 3.5.4.12
   DCMP + H+ + H2O <-> DUMP + Ammonium  (cytosol)
   Genes: WP_005534538.1
2. DCTP deaminase (DCTPD2), EC 3.5.4.13
   CTP + H+ + H2O -> Ammonium + UTP  (cytosol)
   Genes: WP_012129578.1

Riboflavin metabolism
1. GTP cyclohydrolase II (GTPCII)
   GTP + 3 H2O -> Formate + 2 H+ + Diphosphate + 2 5 Diamino 6 hydroxy 4 5 phosphoribosylamino pyrimidine  (cytosol)
   Genes: WP_012127160.1 or WP_045369182.1
2. Diaminohydroxyphosphoribosylaminopyrimidine deaminase (DHPPDA)
   H+ + H2O + 2 5 Diamino 6 hydroxy 4 5 phosphoribosylamino pyrimidine -> 5-Amino-6-(5'-phosphoribosylamino)uracil + Ammonium  (cytosol)
   Genes: WP_041853622.1

Tetrahydrobiopterin
1. 6,7-dihydropteridine reductase (DHPR), EC 1.5.1.34
   H+ + NADH + 6,7-Dihydrobiopterin -> NAD+ + Tetrahydrobiopterin  (cytosol)
   Genes: WP_012129665.1

Pyrimidine catabolism
1. Dihydrouracil dehydrogenase (NADP) (DURAD), EC 1.3.1.2
   5,6-dihydrouracil + NADP+ <-> H+ + NADPH + Uracil  (cytosol)
   Genes: WP_012128474.1

Valine, leucine and isoleucine degradation
1. 3-hydroxyacyl-CoA dehydratase (3-hydroxyisobutyryl-CoA) (mitochondria) (ECOAH12), EC 4.2.1.17
   H2O + 2-Methylprop-2-enoyl-CoA -> (S)-3-Hydroxyisobutyryl-CoA  (cytosol)

Fatty acid activation
1. Fatty acid  CoA ligase  hexadecanoate (FACOAL160), EC 6.2.1.3
   ATP + CoA + Hexadecanoate (n-C16:0) -> AMP + Palmitoyl-CoA (n-C16:0CoA) + Diphosphate  (cytosol)
   Genes: WP_012126932.1

Wood Ljungadhl Pathway
1. Formate Dehydrogenase(Ferredoxin dependent) (FDH7)
   CO2 + H+ + Ferredoxin (reduced form 4:2) -> Formate + Ferredoxin (oxidized form 4:2)  (cytosol)
   Genes: WP_012129818.1

Phosphate and sulfur
1. FmnRD dependent monooxygenase  methanesulfonate (FDMO_1)
   Methanesulfonate + O2 + Flavin mononucleotide reduced -> Formaldehyde + FMN + H+ + H2O + Sulfite  (cytosol)
2. Sulfite reductase  NADPH2 (SULR_1), EC 1.8.1.2
   4 H+ + 3 NADPH + Sulfite -> 3 H2O + Hydrogen sulfide + 3 NADP+  (cytosol)
   Genes: mioC

Iron uptake and metabolism
1. Flavodoxin reductase (NADPH) (FLDR2)
   2 Flavodoxin semi oxidized + NADPH -> 2 Flavodoxin reduced + H+ + NADP+  (cytosol)
   Genes: (fldB and WP_012130049.1) or (fldA and WP_012130049.1)

Membrane bioenergetics
1. FMN reductase  NADPH dependent (FMNRy)
   FMN + H+ + NADPH -> NADP+ + Flavin mononucleotide reduced  (cytosol)
   Genes: WP_041853597.1

Putative Transporters
1. 4-aminobutyrate/glutamate antiport (GLUABUTt7)
   4-Aminobutanoate [cytosol] + L-Glutamate [extracellular space] <-> L-Glutamate [cytosol] + 4-Aminobutanoate [extracellular space]
   Genes: C1N50_RS07700
2. 3-phenylpropionate transport via proton symport, reversible (PPPNt2r)
   H+ [extracellular space] + Phenylpropanoate [extracellular space] <-> H+ [cytosol] + Phenylpropanoate [cytosol]
   Genes: WP_021017960.1

Calvin cycle/Pentose phosphate pathway
1. Glyoxalase I; Ni-dependent (GLYOX_1), EC 4.4.1.5
   (R)-S-Lactoylglutathione <-> Reduced glutathione + Methylglyoxal  (cytosol)
   Genes: WP_021018021.1

Glutathione metabolism
1. Glutathione peridoxase (GTHPi), EC 1.11.1.9
   2 Reduced glutathione + Hydrogen peroxide -> Oxidized glutathione + 2 H2O  (cytosol)
   Genes: WP_011999534.1

Terpenoid backbone biosynthesis
1. Hydroxymethylglutaryl-CoA lyase (HMGL), EC 4.1.3.4
   Hydroxymethylglutaryl CoA -> Acetoacetate + Acetyl-CoA  (cytosol)
   Genes: WP_012129127.1

Central Metabolism
1. Inositol 2-dehydrogenase (INS2D), EC 1.1.1.18
   Myo-Inositol + NAD+ -> H+ + NADH + 2-Inosose  (cytosol)
   Genes: WP_011999517.1 or WP_012129023.1

Starch and sucrose metabolism
1. Alpha glucosidase (MALT), EC 3.2.1.20
   H2O + Maltose -> 2 D-Glucose  (cytosol)
   Genes: WP_011999134.1

Fructose and mannose metabolism
1. Mannose 1 phosphate guanylyltransferase (MAN1PT), EC 2.7.7.13
   GTP + H+ + D-Mannose 1-phosphate -> GDP-D-mannose + Diphosphate  (cytosol)
   Genes: WP_012126833.1

Nucleotide Metabolism
1. 5-Methylcytosine aminohydrolase (MCSNAH), EC 3.5.4.1
   H+ + H2O + 5-Methylcytosine <-> Ammonium + Thymine  (cytosol)
   Genes: WP_021017880.1

Polyprenyl Metabolism
1. 2C-methyl-D-erythritol 2,4 cyclodiphosphate dehydratase (MECDPDH)
   2-C-methyl-D-erythritol 2,4-cyclodiphosphate + H+ -> 1-hydroxy-2-methyl-2-(E)-butenyl 4-diphosphate + H2O  (cytosol)
   Genes: ispG

Inositol Metabolism
1. Methylmalonate-semialdehyde dehydrogenase (malonic semialdehyde) (MMSAD3), EC 1.2.1.27
   CoA + Malonate semialdehyde + NAD+ -> Acetyl-CoA + CO2 + NADH  (cytosol)

Other
1. Ammomnium proton dissociation (NH3c)
   H+ + Ammonia <-> Ammonium  (cytosol)
   Genes: none (spontaneous)

Biomass and maintenance functions
1. Nucleoside-triphosphatase (ATP) (NTP1), EC 3.6.4.9
   ATP + H2O -> ADP + H+ + Phosphate  (cytosol)
   Genes: WP_012127088.1 or WP_041853445.1 or WP_086028393.1
2. ATP maintenance requirement (ATPM), EC 3.6.1.15, 3.6.1.3, 3.6.1.5
   ATP + H2O -> ADP + H+ + Phosphate  (cytosol)
   Genes: none (spontaneous)

Nitrite metabolism
1. NTRARz
   Nitrate + Reduced thioredoxin -> H2O + Nitrite + Oxidized thioredoxin  (cytosol)
   Genes: C1N50_RS13605

Homogentisate Pathway
1. L-Phenylalanine,tetrahydrobiopterin:oxygen oxidoreductase (4-hydroxylating) Phenylalanine, tyrosine and tryptophan biosynthesis EC:1.14.16.1 (PHETHPTOX)
   O2 + L-Phenylalanine + Tetrahydrobiopterin -> H2O + L-Tyrosine + 6,7-Dihydrobiopterin  (cytosol)
   Genes: WP_012129089.1

Respiration
1. Polyphosphate kinase (PPK2r)
   ATP + Diphosphate -> ADP + Inorganic triphosphate  (cytosol)
   Genes: WP_012127076.1 or WP_021017895.1
2. Polyphosphate kinase (PPKr)
   ATP + Phosphate -> ADP + Diphosphate  (cytosol)
   Genes: WP_012127076.1 or WP_021017895.1

Vitamin B6 metabolism
1. Pyridoxine oxidase (PYDXNO), EC 1.4.3.5
   O2 + Pyridoxine -> Hydrogen peroxide + Pyridoxal  (cytosol)
   Genes: WP_012129708.1

Alanine, aspartate and glutamate metabolism
1. Serine-pyruvate aminotransferase (SPTc), EC 2.6.1.51
   Pyruvate + L-Serine <-> L-Alanine + Hydroxypyruvate  (cytosol)
   Genes: WP_041853273.1

Oxidoreduction of electron transfer metabolites
1. Succinyl-coA reductase (NADPH) (SSCOARy), EC 1.2.1.76
   H+ + NADPH + Succinyl-CoA <-> CoA + NADP+ + Succinic semialdehyde  (cytosol)
   Genes: WP_048814338.1

SUCC transport
1. Succinate transport via ABC system (SUCCabc)
   ATP [cytosol] + H2O [cytosol] + Succinate [extracellular space] -> ADP [cytosol] + H+ [cytosol] + Phosphate [cytosol] + Succinate [cytosol]
   Genes: WP_011999221.1

FUM transport
1. Succinate:fumarate antiporter (SUCFUMt)
   Succinate [cytosol] + Fumarate [extracellular space] <-> Fumarate [cytosol] + Succinate [extracellular space]
   Genes: WP_012129297.1 or dcuC

Cofactor and Prosthetic Group Metabolism
1. Hydrogen peroxide reductase (thioredoxin) (THIORDXi), EC 1.11.1.16
   Hydrogen peroxide + Reduced thioredoxin -> 2 H2O + Oxidized thioredoxin  (cytosol)
   Genes: (trxA and WP_012128658.1) or (WP_012128658.1 and WP_021018240.1)

Nucleotide interconversion
1. TMDSf, EC 2.1.1.45
   DUMP + Reduced FMN + 5,10-Methylenetetrahydrofolate -> DTMP + FMN + 5,6,7,8-Tetrahydrofolate  (cytosol)

Thiamine metabolism
1. Thiaminase (TMN), EC 3.5.99.2
   H2O + Thiamin -> 4-Amino-5-hydroxymethyl-2-methylpyrimidine + 4-Methyl-5-(2-hydroxyethyl)-thiazole + H+  (cytosol)
   Genes: WP_012130197.1

Tryptophan metabolism
1. Tryptophan transaminase (TRPTA), EC 2.6.1.27
   2-Oxoglutarate + L-Tryptophan <-> L-Glutamate + Indolepyruvate  (cytosol)
   Genes: WP_012126691.1 or WP_012129907.1